GCA_900637515.1 (dienerlab/2026_strain_course): molybdopterin biosynthesis
Organism: an organism or community that the file does not name
3 reactions and 2 genes.

1. GTP 8,9-lyase (cyclic pyranopterin monophosphate-forming) (rxn16231_c0), EC 4.1.99.22
   H2O + GTP → PPi + H+ + 8-amino-2,12,12-trihydroxy-4,4a,5a,6,9,10,11,11a,12,12a-decahydro-[1,3,2]dioxaphosphinino[4',5':5,6]pyrano[3,2-g]pteridine 2-oxide  (cytosol)
   Genes: LR134375_1_511

2. RXN-9787 (rxn25837_c0), EC 2.8.1.7
   L-Cysteine + a [ThiI sulfur-carrier protein]-L-cysteine → L-Alanine + a ThiI persulfide  (cytosol)
   Genes: LR134375_1_833

3. RXN-9788 (rxn25838_c0), EC 2.8.1.7
   2 Reducedferredoxin + a ThiI persulfide + Adenylated-ThiS-Proteins → AMP + 2 Oxidizedferredoxin + a [ThiI sulfur-carrier protein]-L-cysteine + C-terminal Gly-NH-CH(2)-C(O)SH residue  (cytosol)
   Genes: LR134375_1_833

Genes: LR134375_1_511, LR134375_1_833